Polyketide sugar unit biosynthesis in Propionibacterium acnes TypeIA2 P.acn31
Subsystem of Path2Models BMID000000142007, a genome-scale metabolic model of Propionibacterium acnes TypeIA2 P.acn31. It holds 1 reaction and 1 gene.
The model assigns no subsystems; reactions are grouped by the KEGG pathway of their KEGG reaction, so a group may be only a fragment of its pathway. Arrows are two-way because the pipeline did not curate directions.

1. dTTP:alpha-D-glucose-1-phosphate thymidylyltransferase, EC 2.7.7.24, 2.7.7.33
   H(+) + diphosphate(3-) + dTDP-alpha-D-glucose <-> H(+) + dTTP(3-) + alpha-D-glucose 1-phosphate(2-)  (intracellular)
   Genes: TIA2EST36_11195